# Cardiolipin Biosynthesis CL(13:0/13:0/13:0/i-16:0) (SMP0665552)

Organism: Rattus norvegicus
Category: Metabolite Pathway / Metabolic
Propagated by homology from SMP0225039

## Description
Cardiolipin (CL) is an important component of the inner mitochondrial membrane where it constitutes about 20% of the total lipid composition. It is essential for the optimal function of numerous enzymes that are involved in mitochondrial energy metabolism (Wikipedia). Cardiolipin biosynthesis occurs mainly in the mitochondria, but there also exists an alternative synthesis route for CDP-diacylglycerol that takes place in the endoplasmic reticulum. This second route may supplement this pathway. All membrane-localized enzymes are coloured dark green in the image. First, dihydroxyacetone phosphate (or glycerone phosphate) from glycolysis is used by the cytosolic enzyme glycerol-3-phosphate dehydrogenase [NAD(+)] to synthesize sn-glycerol 3-phosphate. Second, the mitochondrial outer membrane enzyme glycerol-3-phosphate acyltransferase esterifies an acyl-group to the sn-1 position of sn-glycerol 3-phosphate to form 1-acyl-sn-glycerol 3-phosphate (lysophosphatidic acid or LPA). Third, the enzyme 1-acyl-sn-glycerol-3-phosphate acyltransferase converts LPA into phosphatidic acid (PA or 1,2-diacyl-sn-glycerol 3-phosphate) by esterifying an acyl-group to the sn-2 position of the glycerol backbone. PA is then transferred to the inner mitochondrial membrane to continue cardiolipin synthesis. Fourth, magnesium-dependent phosphatidate cytidylyltransferase catalyzes the conversion of PA into CDP-diacylglycerol. Fifth, CDP-diacylglycerol--glycerol-3-phosphate 3-phosphatidyltransferase synthesizes phosphatidylglycerophosphate (PGP). Sixth, phosphatidylglycerophosphatase and protein-tyrosine phosphatase dephosphorylates PGP to form phosphatidylglycerol (PG). Last, cardiolipin synthase catalyzes the synthesis of cardiolipin by transferring a phosphatidyl group from a second CDP-diacylglycerol to PG. It requires a divalent metal cation cofactor.

## References
PMID 15057822, PMID 22673903, PMID 15489334, PMID 15632090